One subsystem of Path2Models BMID000000140270, a genome-scale metabolic model of Erwinia pyrifoliae (strain Ep1/96): 1 reaction and 1 gene.
The model assigns no subsystems; reactions are grouped by the KEGG pathway of their KEGG reaction, so a group may be only a fragment of its pathway. Arrows are two-way because the pipeline did not curate directions.

- indole + D-glyceraldehyde 3-phosphate <=> (1S,2R)-1-C-(indol-3-yl)glycerol 3-phosphate(2-) in the intracellular. (1S,2R)-1-C-(indol-3-yl)glycerol 3-phosphate D-glyceraldehyde-3-phosphate-lyase (EC 4.1.2.8, 4.2.1.20), encoded by EpC_16690.

Subsystem: Benzoxazinoid biosynthesis